Cardiolipin Biosynthesis CL(16:0/22:5(4Z,7Z,10Z,13Z,16Z)/20:3(11Z,14Z,17Z)/18:1(9Z)) (SMP0207923)

Organism: Homo sapiens
Category: Metabolic

Description
Cardiolipin (CL) is an important component of the inner mitochondrial membrane where it constitutes about 20% of the total lipid composition. It is essential for the optimal function of numerous enzymes that are involved in mitochondrial energy metabolism (Wikipedia). Cardiolipin biosynthesis occurs mainly in the mitochondria, but there also exists an alternative synthesis route for CDP-diacylglycerol that takes place in the endoplasmic reticulum. This second route may supplement this pathway. All membrane-localized enzymes are coloured dark green in the image. First, dihydroxyacetone phosphate (or glycerone phosphate) from glycolysis is used by the cytosolic enzyme glycerol-3-phosphate dehydrogenase [NAD(+)] to synthesize sn-glycerol 3-phosphate. Second, the mitochondrial outer membrane enzyme glycerol-3-phosphate acyltransferase esterifies an acyl-group to the sn-1 position of sn-glycerol 3-phosphate to form 1-acyl-sn-glycerol 3-phosphate (lysophosphatidic acid or LPA). Third, the enzyme 1-acyl-sn-glycerol-3-phosphate acyltransferase converts LPA into phosphatidic acid (PA or 1,2-diacyl-sn-glycerol 3-phosphate) by esterifying an acyl-group to the sn-2 position of the glycerol backbone. PA is then transferred to the inner mitochondrial membrane to continue cardiolipin synthesis. Fourth, magnesium-dependent phosphatidate cytidylyltransferase catalyzes the conversion of PA into CDP-diacylglycerol. Fifth, CDP-diacylglycerol--glycerol-3-phosphate 3-phosphatidyltransferase synthesizes phosphatidylglycerophosphate (PGP). Sixth, phosphatidylglycerophosphatase and protein-tyrosine phosphatase dephosphorylates PGP to form phosphatidylglycerol (PG). Last, cardiolipin synthase catalyzes the synthesis of cardiolipin by transferring a phosphatidyl group from a second CDP-diacylglycerol to PG. It requires a divalent metal cation cofactor.

Reactions among these elements
1. Dihydroxyacetone phosphate + NADH => Glycerol 3-phosphate + NAD; catalyst: Glycerol-3-phosphate dehydrogenase [NAD(+)], cytoplasmic (GPD1)
2. LysoPA(16:0/0:0) + Osbondoyl-CoA => PA(16:0/22:5(4Z,7Z,10Z,13Z,16Z)) + Coenzyme A; catalyst: 1-Acyl-sn-glycerol-3-phosphate acyltransferase epsilon (AGPAT5)
3. Cytidine triphosphate + PA(16:0/22:5(4Z,7Z,10Z,13Z,16Z)) => Pyrophosphate + CDP-DG(16:0/22:5(4Z,7Z,10Z,13Z,16Z)); catalyst: Phosphatidate cytidylyltransferase 2 (CDS2)
4. CDP-DG(16:0/22:5(4Z,7Z,10Z,13Z,16Z)) + Glycerol 3-phosphate => PGP(16:0/22:5(4Z,7Z,10Z,13Z,16Z)) + Cytidine monophosphate; catalyst: CDP-diacylglycerol--glycerol-3-phosphate 3-phosphatidyltransferase, mitochondrial (PGS1)

Proteins
Glycerol-3-phosphate dehydrogenase [NAD(+)], cytoplasmic (GPD1, P21695); 1-Acyl-sn-glycerol-3-phosphate acyltransferase epsilon (AGPAT5, Q9NUQ2); Phosphatidate cytidylyltransferase 2 (CDS2, O95674); CDP-diacylglycerol--glycerol-3-phosphate 3-phosphatidyltransferase, mitochondrial (PGS1, Q32NB8); Phosphatidylglycerophosphatase and protein-tyrosine phosphatase 1 (PTPMT1, Q8WUK0); Cardiolipin synthase (CRLS1, Q9UJA2); Glycerol-3-phosphate acyltransferase

Genes in the diagram
GPAM

Metabolites
CDP-DG(16:0/22:5(4Z,7Z,10Z,13Z,16Z)); Coenzyme A; Cytidine monophosphate; Cytidine triphosphate; Dihydroxyacetone phosphate; Glycerol 3-phosphate; Hydrogen Ion; LysoPA(16:0/0:0); NAD; NADH; Osbondoyl-CoA; PA(16:0/22:5(4Z,7Z,10Z,13Z,16Z)); PG(16:0/16:0); PGP(16:0/22:5(4Z,7Z,10Z,13Z,16Z)); Phosphate; Pyrophosphate; Water

References
PMID 16678169, PMID 21173190, PMID 22409430, PMID 18238778, PMID 16460752, PMID 24549054, PMID 7772607, PMID 14702039, PMID 17974005